One subsystem of 1720313.0 (lanl/friendlyNets), a genome-scale metabolic model of Bittarella massiliensis (ex Durand et al. 2017): 5 reactions and 6 genes.
The model file names no subsystems; reactions are grouped by the subsystem or pathway that their identifiers have in BiGG, VMH, KEGG or MetaCyc, so a group may be only a fragment of its pathway.

1. oxaloacetate carboxy-lyase (pyruvate-forming), EC 1.1.1.38, 1.1.1.40, 4.1.1.112
   Oxaloacetate + H+ → CO2 + Pyruvate  (cytosol)
   Genes: WP_021658325.1 or WP_021658590.1

2. ATP:pyruvate,phosphate phosphotransferase, EC 2.7.9.1
   ATP + Phosphate + Pyruvate → PPi + AMP + Phosphoenolpyruvate + 2 H+  (cytosol)
   Genes: WP_192926639.1

3. (R)-Lactaldehyde:NAD+ oxidoreductase, EC 1.1.1.21, 1.1.1.78, 1.1.1.79
   D-Lactaldehyde + NAD ⇌ NADH + H+ + 2-Oxopropanal  (cytosol)
   Genes: WP_161213368.1 or WP_161213368.1

4. (R)-S-Lactoylglutathione methylglyoxal-lyase (isomerizing), EC 4.4.1.5
   (R)-S-Lactoylglutathione ⇌ GSH + 2-Oxopropanal  (cytosol)
   Genes: WP_021661050.1

5. (S)-Malate:NADP+ oxidoreductase(oxaloacetate-decarboxylating), EC 1.1.1.40
   NADP + L-Malate → NADPH + CO2 + Pyruvate  (cytosol)
   Genes: WP_243148069.1

Subsystem: Pyruvate metabolism